Pentose phosphate pathway in Escherichia coli DEC9E
Subsystem of AGORA2 Escherichia coli DEC9E, a genome-scale metabolic model of Escherichia coli DEC9E, version 2.01. It holds 30 reactions and 44 genes.

1. 5-dehydro-D-gluconate reductase, EC 1.1.1.69
   5-Dehydro-D-gluconate + H+ + NADPH ⇌ D-gluconate + NADP+  (cytosol)
   MetaNetX MNXR7181

2. Gluconate dehydratase, EC 4.2.1.39
   D-gluconate → 2-Dehydro-3-deoxy-D-gluconate + H2O  (cytosol)
   Genes: WP_001273780.1
   MetaNetX MNXR7637

3. gluconokinase, EC 2.7.1.12
   ATP + D-gluconate → 6-Phospho-D-gluconate + ADP + H+  (cytosol)
   Genes: (WP_000108330.1 or BE89_RS05010) or (WP_000108330.1 or BE89_RS05010)
   Rhea 19436; KEGG R01737; MetaNetX MNXR100390

4. 6-phosphogluconate dehydratase, EC 4.2.1.12
   6-Phospho-D-gluconate → 2-Dehydro-3-deoxy-D-gluconate 6-phosphate + H2O  (cytosol)
   Genes: 868179.3.2451_2.peg
   MetaNetX MNXR1874

5. 2-dehydro-3-deoxy-phosphogluconate aldolase, EC 4.1.2.14
   2-Dehydro-3-deoxy-D-gluconate 6-phosphate → Glyceraldehyde 3-phosphate + Pyruvate  (cytosol)

6. 2-Deoxy-D-ribose-5-phosphate acetaldehyde-lyase, EC 4.1.2.4
   2-deoxy-D-ribose 5-phosphate(2-) ⇌ Acetaldehyde + Glyceraldehyde 3-phosphate  (cytosol)
   Genes: BE89_RS00140
   MetaNetX MNXR50871

7. Transaldolase, EC 2.2.1.2
   Glyceraldehyde 3-phosphate + Sedoheptulose 7-phosphate ⇌ D-Erythrose 4-phosphate + D-Fructose 6-phosphate  (cytosol)
   Genes: 868179.3.3231_41.peg or 868179.3.7_41.peg
   KEGG R01827; MetaNetX MNXR104715

8. Sedoheptulose 1,7-bisphosphate D-glyceraldehyde-3-phosphate-lyase, EC 4.1.2.13
   Sedoheptulose 1,7-bisphosphate ⇌ Dihydroxyacetone phosphate + D-Erythrose 4-phosphate  (cytosol)
   Genes: (BE89_RS30060 or BE89_RS08075) or BE89_RS12640
   MetaNetX MNXR2186

9. Transketolase, EC 2.2.1.1
   D-Erythrose 4-phosphate + D-xylulose 5-phosphate(2-) ⇌ D-Fructose 6-phosphate + Glyceraldehyde 3-phosphate  (cytosol)
   Genes: 868179.3.3232_42.peg or 868179.3.3810_42.peg
   KEGG R01830; MetaNetX MNXR104869

10. D-xylulose-5-phosphate:thiamin diphosphate glycolaldehydetransferase
   H+ + Thiamine diphosphate + D-xylulose 5-phosphate(2-) ⇌ alpha,beta-Dihydroxyethyl-ThDP + Glyceraldehyde 3-phosphate  (cytosol)
   Genes: WP_000006806.1

11. Transketolase, EC 2.2.1.1
   alpha-D-Ribose 5-phosphate + D-xylulose 5-phosphate(2-) ⇌ Glyceraldehyde 3-phosphate + Sedoheptulose 7-phosphate  (cytosol)
   Genes: 868179.3.3232_42.peg or 868179.3.3810_42.peg
   MetaNetX MNXR104868

12. ATPSedoheptulose 7-phosphate 1-phosphotransferase, EC 2.7.1.11
   ATP + Sedoheptulose 7-phosphate → ADP + H+ + Sedoheptulose 1,7-bisphosphate  (cytosol)
   Genes: BE89_RS04490
   MetaNetX MNXR4174

13. Phosphogluconate Dehydrogenase, EC 1.1.1.351, 1.1.1.44
   6-Phospho-D-gluconate + NADP+ → CO2 + NADPH + D-ribulose 5-phosphate(2-)  (cytosol)
   Genes: 868179.3.2707_18.peg
   Rhea 10119; KEGG R01528; MetaNetX MNXR100389

14. Ribulose 5-Phosphate 3-Epimerase, EC 5.1.3.1
   D-ribulose 5-phosphate(2-) ⇌ D-xylulose 5-phosphate(2-)  (cytosol)
   Genes: (WP_000816280.1 or BE89_RS05270) or (BE89_RS12905 or WP_001100797.1)
   KEGG R01529; MetaNetX MNXR104083

15. Ribose-5-Phosphate Isomerase, EC 5.3.1.6
   alpha-D-Ribose 5-phosphate ⇌ D-ribulose 5-phosphate(2-)  (cytosol)
   Genes: 868179.3.3783_39.peg or 868179.3.5147_40.peg
   MetaNetX MNXR104084

16. Deoxyribokinase, EC 2.7.1.15
   ATP + 2-deoxy-D-ribose → 2-deoxy-D-ribose 5-phosphate(2-) + ADP + H+  (cytosol)
   Genes: WP_001300603.1 or BE89_RS00585 or WP_000350265.1 or WP_000621656.1 or BE89_RS04115
   Rhea 30874; KEGG R02750; MetaNetX MNXR97781

17. 2-Deoxy-D-Ribose 1-Phosphate 1, 5-Phosphomutase Ec:5.4.2.7
   2-Deoxy-D-ribose 1-phosphate ⇌ 2-deoxy-D-ribose 5-phosphate(2-)  (cytosol)
   Genes: (WP_000090578.1 or WP_000816471.1 or BE89_RS00130) or BE89_RS01345
   MetaNetX MNXR4396

18. glucose 6-phosphate dehydrogenase
   D-Glucose 6-phosphate + NADP+ → 6-phospho-D-glucono-1,5-lactone + H+ + NADPH  (cytosol)
   Genes: BE89_RS13985 or WP_000301727.1

19. 6-Phosphogluconolactonase, EC 3.1.1.31
   6-phospho-D-glucono-1,5-lactone + H2O → 6-Phospho-D-gluconate + H+  (cytosol)
   Genes: 868179.3.859_32.peg
   Rhea 12559; KEGG R02035; MetaNetX MNXR102539

20. Glucose dehydrogenase (ubiquinone-8 as acceptor), periplasmatic
   D-glucose [periplasm] + H2O [periplasm] + Ubiquinone-8 [cytosol] → D-gluconate [periplasm] + H+ [periplasm] + Ubiquinol-8 [cytosol]

21. beta-D-Glucose:quinone 1-oxoreductase (menaquinone)
   beta D-glucose + Menaquinone 8 ⇌ Gluconolactone + Menaquinol 8  (cytosol)
   Genes: 868179.3.125_17.peg

22. beta-D-Glucose:quinone 1-oxoreductase (ubiquinone), irreversible
   beta D-glucose + Ubiquinone-8 → Gluconolactone + Ubiquinol-8  (cytosol)
   Genes: 868179.3.125_17.peg

23. ATP:Sedoheptulose 1-Phosphotransferase, EC 2.7.1.3
   Sedoheptulose + ATP ⇌ Sedoheptulose 1-phosphate + ADP + H+  (cytosol)
   Genes: BE89_RS02255
   KEGG R03819

24. L-idonate 5-dehydrogenase, EC 1.1.1.264
   5-Dehydro-D-gluconate + H+ + NADH ⇌ L-Idonate + NAD+  (cytosol)
   MetaNetX MNXR21918

25. Phosphopentomutase, EC 5.4.2.-, 5.4.2.2, 5.4.2.7
   alpha-D-Ribose 1-phosphate ⇌ alpha-D-Ribose 5-phosphate  (cytosol)
   Genes: (WP_000816471.1 or BE89_RS00130 or WP_000090578.1) or (BE89_RS16800 or WP_000775799.1) or BE89_RS01345
   MetaNetX MNXR103115

26. Phosphoribosylpyrophosphate Synthetase, EC 2.7.6.1
   ATP + alpha-D-Ribose 5-phosphate ⇌ AMP + H+ + 5-Phospho-alpha-D-ribose 1-diphosphate  (cytosol)
   Genes: BE89_RS17535 or WP_001298109.1
   MetaNetX MNXR103215

27. Ribokinase, EC 2.7.1.15
   ATP + D-ribose → ADP + H+ + alpha-D-Ribose 5-phosphate  (cytosol)
   Genes: WP_000621656.1 or BE89_RS04115 or WP_001300603.1 or BE89_RS00585 or WP_000350265.1
   MetaNetX MNXR103431

28. D-Ribulokinase, EC 2.7.1.47
   ATP + D-ribulose → ADP + H+ + D-ribulose 5-phosphate(2-)  (cytosol)
   Genes: (BE89_RS24445 or WP_000951783.1) or (WP_001195587.1 or BE89_RS12605)

29. L-ribulokinase (L-ribulose), EC 2.7.1.16
   ATP + L-Ribulose → ADP + H+ + L-Ribulose 5-phosphate  (cytosol)
   Genes: BE89_RS24445 or WP_000951783.1
   MetaNetX MNXR5448

30. Xylulokinase, EC 2.7.1.17
   ATP + D-xylulose → ADP + H+ + D-xylulose 5-phosphate(2-)  (cytosol)
   Genes: BE89_RS03185
   KEGG R01639; MetaNetX MNXR105255

Genes: WP_001300603.1, BE89_RS00585, WP_000350265.1, WP_000621656.1, BE89_RS04115, BE89_RS00140, 868179.3.2451_2.peg, BE89_RS30060, BE89_RS08075, BE89_RS12640, BE89_RS13985, WP_000301727.1, WP_001273780.1, 868179.3.2707_18.peg, WP_000108330.1, BE89_RS05010, 868179.3.125_17.peg, BE89_RS02255, BE89_RS04490, 868179.3.859_32.peg, WP_000816471.1, BE89_RS00130, WP_000090578.1, BE89_RS16800, WP_000775799.1, BE89_RS01345, BE89_RS17535, WP_001298109.1, BE89_RS24445, WP_000951783.1, WP_001195587.1, BE89_RS12605, WP_000816280.1, BE89_RS05270, BE89_RS12905, WP_001100797.1, 868179.3.3783_39.peg, 868179.3.5147_40.peg, 868179.3.3231_41.peg, 868179.3.7_41.peg, WP_000006806.1, 868179.3.3232_42.peg, 868179.3.3810_42.peg, BE89_RS03185